One subsystem of ModelinRefCondition_2shchc_c (bgoli/cbmpy-dev), a genome-scale metabolic model of an organism or community that the file does not name: 10 reactions.
The model file names no subsystems; reactions are grouped by the subsystem or pathway that their identifiers have in BiGG, VMH, KEGG or MetaCyc, so a group may be only a fragment of its pathway.

1. homoserine kinase, EC 2.7.1.39
   ATP + L-Homoserine -> ADP + H+ + O-Phospho-L-homoserine  (cytosol)

2. threonine synthase, EC 4.2.3.1
   H2O + O-Phospho-L-homoserine -> Phosphate + L-Threonine  (cytosol)

3. succinyl-diaminopimelate desuccinylase, EC 3.5.1.18
   H2O + N-Succinyl-LL-2,6-diaminoheptanedioate -> LL-2,6-Diaminoheptanedioate + Succinate  (cytosol)

4. diaminopimelate epimerase, EC 5.1.1.7
   LL-2,6-Diaminoheptanedioate <-> meso-2,6-Diaminoheptanedioate  (cytosol)

5. diaminopimelate decarboxylase, EC 4.1.1.20
   H+ + meso-2,6-Diaminoheptanedioate -> CO2 + L-Lysine  (cytosol)

6. lysine decarboxylase, EC 4.1.1.18
   H+ + L-Lysine -> CO2 + 1,5-Diaminopentane  (cytosol)

7. succinyldiaminopimelate transaminase, EC 2.6.1.17
   2-Oxoglutarate + N-Succinyl-LL-2,6-diaminoheptanedioate <-> L-Glutamate + N-Succinyl-2-L-amino-6-oxoheptanedioate  (cytosol)

8. dihydrodipicolinate synthase
   Pyruvate + L-Aspartate 4-semialdehyde -> H+ + 2 H2O + 2,3-Dihydrodipicolinate  (cytosol)

9. dihydrodipicolinate reductase (NADPH), EC 1.3.1.26
   H+ + NADPH + 2,3-Dihydrodipicolinate -> NADP+ + 2,3,4,5-Tetrahydrodipicolinate  (cytosol)

10. tetrahydrodipicolinate succinylase, EC 2.3.1.117
   H2O + 2,3,4,5-Tetrahydrodipicolinate + Succinyl-CoA -> CoA + N-Succinyl-2-L-amino-6-oxoheptanedioate  (cytosol)

Subsystem: Threonine and Lysine Metabolism